AGORA2 Cutibacterium acnes HL044PA1: Citric acid cycle
Organism: Cutibacterium acnes HL044PA1
19 reactions and 24 genes.

reaction | equation | compartment | EC | gene rule | PMID
aconitase (half-reaction A, Citrate hydro-lyase) | Citrate <=> cis-Aconitate + H2O | cytosol | 4.2.1.3 | HMPREF9607_RS09455 and unknown gene | -
aconitase (half-reaction B, Isocitrate hydro-lyase) | cis-Aconitate + H2O <=> Isocitrate | cytosol | 4.2.1.3 | HMPREF9607_RS09455 and unknown gene | -
Isocitrate Dehydrogenase (NADP) | Isocitrate + NADP+ => 2-Oxoglutarate + CO2 + NADPH | cytosol | 1.1.1.42 | 765109.3.2711_10.peg or 765109.3.2711_10.peg | -
2-oxoglutarate synthase (rev) | CO2 + Reduced ferredoxin + Succinyl-CoA <=> 2-Oxoglutarate + CoA + Oxidized ferredoxin + H+ | cytosol | 1.2.7.3 | 765109.3.2263_15.peg or 765109.3.2264_14.peg | -
2-oxoglutarate dehydrogenase | 2-Oxoglutarate + H+ + Thiamine diphosphate => 3-Carboxy-1-hydroxypropyl-ThPP + CO2 | cytosol | 1.2.4.2 | 765109.3.2442_11.peg | -
3-Carboxy-1-hydroxypropyl-ThPP:lipoamide | 3-Carboxy-1-hydroxypropyl-ThPP + lipoamide <=> S-Succinyldihydrolipoamide + Thiamine diphosphate | cytosol | 1.2.4.2 | 765109.3.2442_11.peg | -
Oxaloacetate synthase, reversible | Citrate + CoA + H+ <=> Acetyl-CoA + H2O + Oxaloacetate | cytosol | 2.3.3.1, 2.3.3.3, 4.1.3.7 | 765109.3.1171.peg or 765109.3.1774.peg | -
Malate Dehydrogenase | L-malate + NAD+ <=> H+ + NADH + Oxaloacetate | cytosol | 1.1.1.299, 1.1.1.37 | 765109.3.2713_38.peg | -
succinate dehyrdogenase | FADH2 + Ubiquinone-8 <=> FAD + Ubiquinol-8 | cytosol | 1.3.99.1 | (HMPREF9607_RS07990 or HMPREF9607_RS08830) and (HMPREF9607_RS05675 or HMPREF9607_RS07985 or HMPREF9607_RS08825) | -
fumarate reductase | Fumarate + Menaquinol 8 => Menaquinone 8 + Succinate | cytosol | 1.3.99.1 | 765109.3.1939_22.peg or 765109.3.1940_23.peg | -
succinate dehydrogenase (irreversible) (menaquinone8) | Menaquinone 8 + Succinate => Fumarate + Menaquinol 8 | cytosol | - | 765109.3.1754_30.peg or 765109.3.1755_27.peg or 765109.3.1756_28.peg or 765109.3.1938_30.peg | -
fumarate reductase | 2-Demethylmenaquinol 8 + Fumarate => 2-Demethylmenaquinone 8 + Succinate | cytosol | 1.3.99.1 | 765109.3.1939_22.peg or 765109.3.1940_23.peg | -
succinate dehydrogenase | FAD + Succinate => FADH2 + Fumarate | cytosol | - | (HMPREF9607_RS08830 or HMPREF9607_RS07990) and (HMPREF9607_RS05675 or HMPREF9607_RS07985 or HMPREF9607_RS08825) and unknown gene | -
fumarate reductase | Fumarate + Ubiquinol-8 => Ubiquinone-8 + Succinate | cytosol | 1.3.99.1 | - | -
succinate dehydrogenase (irreversible) | Ubiquinone-8 + Succinate => Fumarate + Ubiquinol-8 | cytosol | 1.3.5.2 | 765109.3.1754_30.peg or 765109.3.1755_27.peg or 765109.3.1756_28.peg or 765109.3.1938_30.peg | -
Fumarase | Fumarate + H2O <=> L-malate | cytosol | 4.2.1.2 | 765109.3.841_36.peg | -
malic enzyme (NAD) | L-malate + NAD+ => CO2 + NADH + Pyruvate | cytosol | 1.1.1.38 | HMPREF9607_RS13385 or HMPREF9607_RS08475 | -
succinyl-CoA synthetase (ADP-forming) | ATP + CoA + Succinate <=> ADP + phosphate + Succinyl-CoA | cytosol | 6.2.1.5 | 765109.3.2727_20.peg or 765109.3.2728_21.peg | -
succinyl-CoA:enzyme N6-(dihydrolipoyl)lysine S-succinyltransferase, irreversible | dihydrolipoamide + Succinyl-CoA => S-Succinyldihydrolipoamide + CoA | cytosol | - | 765109.3.2442_11.peg | -